tRNA-uridine 2-thiolation and selenation (bacteria) in an organism or community that the file does not name
Subsystem of output_pathwaytools_ec042 (PaulineGHG/aucomana), a genome-scale metabolic model of an organism or community that the file does not name. It holds 6 reactions and 5 genes.

- a [TusA sulfur-carrier protein]-S-sulfanyl-L-cysteine + a [TusD]-L-cysteine -> a [TusA]-L-cysteine + a [TusD sulfur-carrier protein]-S-sulfanyl-L-cysteine in the cytosol. tRNA 2-thiouridine synthesizin protein D (sulfurtransferase), encoded by EC042_3606.
- L-cysteine + an [L-cysteine desulfurase]-L-cysteine -> L-alanine + an [L-cysteine desulfurase]-S-sulfanyl-L-cysteine in the cytosol. cysteine desulfurase, encoded by (EC042_1847) or (EC042_2734).
- S-adenosyl-L-methionine + a 5-(aminomethyl)-2-thiouridine34 in tRNA -> S-adenosyl-L-homocysteine + a 5-[(methylamino)methyl]-2-thiouridine34 in tRNA + H+ in the cytosol. tRNA (5-methylaminomethyl-2-thiouridylate)-methyltransferase, encoded by EC042_1204.
- geranyl diphosphate + a 5-[(methylamino)methyl]-2-thiouridine34 in tRNA -> a 5-methylaminomethyl-2-(S-geranyl)thiouridine34 in tRNA + diphosphate in the cytosol. tRNA 2-selenouridine synthase, encoded by EC042_0547.
- a 5-methylaminomethyl-2-(S-geranyl)thiouridine34 in tRNA + selenophosphate -> (2E)-3,7-dimethylocta-2,6-diene-1-thiol + a 5-methylaminomethyl-2-(Se-phospho)selenouridine34 in tRNA in the cytosol. tRNA 2-selenouridine synthase, encoded by EC042_0547.
- a 5-methylaminomethyl-2-(Se-phospho)selenouridine34 in tRNA + H2O -> a 5-methylaminomethyl-2-selenouridine34 in tRNA + phosphate in the cytosol. tRNA 2-selenouridine synthase, encoded by EC042_0547.

Genes: EC042_3606, EC042_0547, EC042_1847, EC042_2734, EC042_1204